Path2Models BMID000000142081: Glyoxylate and dicarboxylate metabolism
Organism: secondary endosymbiont of Heteropsylla cubana
2 reactions and 1 gene.
The model assigns no subsystems; reactions are grouped by the KEGG pathway of their KEGG reaction, so a group may be only a fragment of its pathway. Arrows are two-way because the pipeline did not curate directions.

reaction | equation | compartment | EC | gene rule | PMID
5,10-Methylenetetrahydrofolate:glycine hydroxymethyltransferase | (6R)-5,10-methylenetetrahydrofolate + H2O + glycine <=> L-serine + (6S)-5,6,7,8-tetrahydrofolate | intracellular | 2.1.2.1 | A35E_00364 | -
L-Serine:glyoxylate aminotransferase | L-serine + glyoxylate <=> glycine + 3-hydroxypyruvate | intracellular | 2.6.1.45 | A35E_00364 | -